The Consensus Genome-Scale Metabolic Model of Yeast (hongzhonglu/digital_cell_course): Tryptophan metabolism
Organism: Saccharomyces cerevisiae S288C
12 reactions and 11 genes.

1. aldehyde dehydrogenase (indole-3-acetaldehyde, NAD) (r_0176), EC 1.2.1.5
   H2O + indol-3-ylacetaldehyde + NAD => 2 H+ + indole-3-acetate + NADH  (mitochondrion)
   Genes: ALD4 [YOR374W]
   KEGG R02678; MetaNetX MNXR95744

2. aldehyde dehydrogenase (indole-3-acetaldehyde, NADP) (r_0178), EC 1.2.1.5
   H2O + indol-3-ylacetaldehyde + NADP(+) => 2 H+ + indole-3-acetate + NADPH  (mitochondrion)
   Genes: ALD5 [YER073W] or ALD4 [YOR374W]
   Evidence: PMID 9675847
   MetaNetX MNXR95746

3. indole-3-pyruvate decarboxylase (r_0567), EC 4.1.1.-, 4.1.1.1, 4.1.1.43, 4.1.1.74
   H+ + indole-3-pyruvate => carbon dioxide + indol-3-ylacetaldehyde  (cytoplasm)
   Genes: PDC6 [YGR087C] or PDC1 [YLR044C] or PDC5 [YLR134W]
   Evidence: PMID 12902239
   KEGG R01974; MetaNetX MNXR100837

4. aldehyde dehydrogenase (indole-3-acetaldehyde, NADP) (r_0177), EC 1.2.1.4
   H2O + indol-3-ylacetaldehyde + NADP(+) => 2 H+ + indole-3-acetate + NADPH  (cytoplasm)
   Genes: ALD6 [YPL061W]
   MetaNetX MNXR95746

5. L-tryptophan:oxygen 2,3-oxidoreductase (decyclizing) (r_0694), EC 1.13.11.52
   L-tryptophan + oxygen => N-formyl-L-kynurenine  (cytoplasm)
   Genes: BNA2 [YJR078W]
   Evidence: PMID 12062417
   KEGG R00678; MetaNetX MNXR104944

6. N-formyl-L-kynurenine amidohydrolase (r_0762), EC 3.5.1.9
   H2O + N-formyl-L-kynurenine => formate + H+ + L-kynurenine  (cytoplasm)
   Genes: BNA7 [YDR428C]
   Evidence: PMID 18205391
   KEGG R01959; MetaNetX MNXR99596

7. kynureninase (r_0670), EC 3.7.1.3
   H2O + L-kynurenine => anthranilate + H+ + L-alanine  (cytoplasm)
   Genes: BNA5 [YLR231C]
   Evidence: PMID 12062417
   KEGG R00987; MetaNetX MNXR100946

8. kynurenine 3-monooxygenase (r_0671), EC 1.14.13.9
   H+ + L-kynurenine + NADPH + oxygen => 3-hydroxy-L-kynurenine + H2O + NADP(+)  (cytoplasm)
   Genes: BNA4 [YBL098W]
   Evidence: PMID 12062417
   KEGG R01960; MetaNetX MNXR100947

9. 3-hydroxy-L-kynurenine hydrolase (r_0045), EC 3.7.1.3
   3-hydroxy-L-kynurenine + H2O => 3-hydroxyanthranilate + H+ + L-alanine  (cytoplasm)
   Genes: BNA5 [YLR231C]
   KEGG R02668; MetaNetX MNXR100656
   Note: model.S(601,40) curated (PR #222)

10. 3-hydroxyanthranilate 3,4-dioxygenase (r_0058), EC 1.13.11.6
   3-hydroxyanthranilate + oxygen => 2-amino-3-carboxymuconate-6-semialdehyde  (cytoplasm)
   Genes: BNA1 [YJR025C]
   Evidence: PMID 9539135
   KEGG R02665; MetaNetX MNXR94889
   Note: KEGG ID curated (PR #220) | model.S(601,42) curated (PR #222)

11. spontaneous 2-amino-3-carboxymuconate-6-semialdehyde to quinolinate (r_2114)
   2-amino-3-carboxymuconate-6-semialdehyde => H+ + H2O + quinolinate  (cytoplasm)
   Evidence: PMID 18205391
   KEGG R04293; MetaNetX MNXR103396
   Note: model.S(601,849) curated (PR #222)

12. spontaneous kynurenic acid to quinaldic acid (r_2113)
   2 H+ + NADPH + kynurenic acid => H2O + NADP(+) + quinaldic acid  (cytoplasm)
   Evidence: PMID 18205391
   KEGG R03687; MetaNetX MNXR108341
   Note: MetaNetX ID curated (PR #220) | KEGG ID curated (PR #220) | model.S(951,848) curated (PR #222) | model.S(955,848) curated (PR #222) | model.S(610,848) curated (PR #222) | model.S(601,848) curated (PR #222)

Genes: BNA5, BNA1, ALD4, ALD6, ALD5, PDC6, PDC1, PDC5, BNA4, BNA2, BNA7